Fatty acid activation (endoplasmic reticular) in Homo sapiens
Subsystem of blankName (saracardoso/Metabolic_Models), a genome-scale metabolic model of Homo sapiens. It holds 55 reactions and 11 genes.

1. MAR02942, EC 6.2.1.3
   AMP + lauroyl-CoA + PPi → ATP + CoA + lauric acid  (endoplasmic reticulum)
   Genes: ACSL4 or ACSBG1 or ACSL3 or ACSBG2 or SLC27A2 or ACSL1 or ACSL6 or ACSL5 or MEIKIN Closed in the default model.

2. MAR02943, EC 6.2.1.3
   AMP + PPi + tridecanoyl-CoA → ATP + CoA + tridecylic acid  (endoplasmic reticulum)
   Genes: ACSL4 or ACSBG1 or ACSL3 or ACSBG2 or SLC27A2 or ACSL1 or ACSL6 or ACSL5 or MEIKIN Closed in the default model.

3. MAR02944, EC 6.2.1.3
   AMP + myristoyl-CoA + PPi → ATP + CoA + myristic acid  (endoplasmic reticulum)
   Genes: ACSL4 or ACSBG1 or ACSL3 or ACSBG2 or SLC27A2 or ACSL1 or ACSL6 or ACSL5 or MEIKIN Closed in the default model.

4. MAR02945, EC 6.2.1.3
   5-tetradecenoyl-CoA + AMP + PPi → ATP + CoA + physeteric acid  (endoplasmic reticulum)
   Genes: ACSL4 or ACSBG1 or ACSL3 or ACSBG2 or SLC27A2 or ACSL1 or ACSL6 or ACSL5 or MEIKIN Closed in the default model.

5. MAR02946, EC 6.2.1.3
   (9E)-tetradecenoic acid + ATP + CoA → (9E)-tetradecenoyl-CoA + AMP + PPi  (endoplasmic reticulum)
   Genes: ACSL4 or ACSBG1 or ACSL3 or ACSBG2 or SLC27A2 or ACSL1 or ACSL6 or ACSL5 or MEIKIN Closed in the default model.

6. MAR02947, EC 6.2.1.3
   (7Z)-tetradecenoic acid + ATP + CoA → (7Z)-tetradecenoyl-CoA + AMP + PPi  (endoplasmic reticulum)
   Genes: ACSL4 or ACSBG1 or ACSL3 or ACSBG2 or SLC27A2 or ACSL1 or ACSL6 or ACSL5 or MEIKIN Closed in the default model.

7. MAR02948, EC 6.2.1.3
   AMP + pentadecanoyl-CoA + PPi → ATP + CoA + pentadecylic acid  (endoplasmic reticulum)
   Genes: ACSL4 or ACSBG1 or ACSL3 or ACSBG2 or SLC27A2 or ACSL1 or ACSL6 or ACSL5 or MEIKIN Closed in the default model.

8. MAR02949, EC 6.2.1.3
   AMP + palmitoyl-CoA + PPi → ATP + CoA + palmitate  (endoplasmic reticulum)
   Genes: ACSL4 or ACSBG1 or ACSL3 or ACSBG2 or SLC27A2 or ACSL1 or ACSL6 or ACSL5 or MEIKIN
   Evidence: PMID 8584017, 10548543, 17379924, 17681178, 10548543 Closed in the default model.

9. MAR02951, EC 6.2.1.3
   7-hexadecenoyl-CoA + AMP + PPi → 7-palmitoleic acid + ATP + CoA  (endoplasmic reticulum)
   Genes: ACSL4 or ACSBG1 or ACSL3 or ACSBG2 or SLC27A2 or ACSL1 or ACSL6 or ACSL5 or MEIKIN Closed in the default model.

10. MAR02952, EC 6.2.1.3
   AMP + palmitoleoyl-CoA + PPi ⇌ ATP + CoA + palmitolate  (endoplasmic reticulum)
   Genes: ACSL4 or ACSBG1 or ACSL3 or ACSBG2 or SLC27A2 or ACSL1 or ACSL6 or ACSL5 or MEIKIN
   Evidence: PMID 8584017, 9784915, 10479480

11. MAR02954, EC 6.2.1.3
   AMP + heptadecanoyl-CoA + PPi → ATP + CoA + margaric acid  (endoplasmic reticulum)
   Genes: ACSL4 or ACSBG1 or ACSL3 or ACSBG2 or SLC27A2 or ACSL1 or ACSL6 or ACSL5 or MEIKIN Closed in the default model.

12. MAR02955, EC 6.2.1.3
   (10Z)-heptadecenoic acid + ATP + CoA → (10Z)-heptadecenoyl-CoA + AMP + PPi  (endoplasmic reticulum)
   Genes: ACSL4 or ACSBG1 or ACSL3 or ACSBG2 or SLC27A2 or ACSL1 or ACSL6 or ACSL5 or MEIKIN Closed in the default model.

13. MAR02956, EC 6.2.1.3
   9-heptadecenoyl-CoA + AMP + PPi → 9-heptadecylenic acid + ATP + CoA  (endoplasmic reticulum)
   Genes: ACSL4 or ACSBG1 or ACSL3 or ACSBG2 or SLC27A2 or ACSL1 or ACSL6 or ACSL5 or MEIKIN Closed in the default model.

14. MAR02957, EC 6.2.1.3
   AMP + PPi + stearoyl-CoA → ATP + CoA + stearate  (endoplasmic reticulum)
   Genes: ACSL4 or ACSBG1 or ACOT2 or ACSL3 or ACSBG2 or SLC27A2 or ACSL1 or ACSL6 or ACOT4 or ACSL5 or MEIKIN
   Evidence: PMID 8584017 Closed in the default model.

15. MAR02959, EC 6.2.1.3
   ATP + CoA + oleate → AMP + oleoyl-CoA + PPi  (endoplasmic reticulum)
   Genes: ACSL4 or ACSBG1 or ACSL3 or ACSBG2 or SLC27A2 or ACSL1 or ACSL6 or ACSL5 or MEIKIN
   Evidence: PMID 8584017 Closed in the default model.

16. MAR02961, EC 6.2.1.3
   (9E)-octadecenoyl-CoA + AMP + PPi → ATP + CoA + elaidate  (endoplasmic reticulum)
   Genes: ACSL4 or ACSBG1 or ACSL3 or ACSBG2 or SLC27A2 or ACSL1 or ACSL6 or ACSL5 or MEIKIN Closed in the default model.

17. MAR02962, EC 6.2.1.3
   (13Z)-octadecenoic acid + ATP + CoA → (13Z)-octadecenoyl-CoA + AMP + PPi  (endoplasmic reticulum)
   Genes: ACSL4 or ACSBG1 or ACSL3 or ACSBG2 or SLC27A2 or ACSL1 or ACSL6 or ACSL5 or MEIKIN Closed in the default model.

18. MAR02963, EC 6.2.1.3
   AMP + cis-vaccenoyl-CoA + PPi → ATP + cis-vaccenic acid + CoA  (endoplasmic reticulum)
   Genes: ACSL4 or ACSBG1 or ACSL3 or ACSBG2 or SLC27A2 or ACSL1 or ACSL6 or ACSL5 or MEIKIN Closed in the default model.

19. MAR02964, EC 6.2.1.3
   (6Z,9Z)-octadecadienoic acid + ATP + CoA → (6Z,9Z)-octadecadienoyl-CoA + AMP + PPi  (endoplasmic reticulum)
   Genes: ACSL4 or ACSBG1 or ACSL3 or ACSBG2 or SLC27A2 or ACSL1 or ACSL6 or ACSL5 or MEIKIN Closed in the default model.

20. MAR02965, EC 6.2.1.3
   AMP + nonadecanoyl-CoA + PPi → ATP + CoA + nonadecylic acid  (endoplasmic reticulum)
   Genes: ACSL4 or ACSBG1 or ACSL3 or ACSBG2 or SLC27A2 or ACSL1 or ACSL6 or ACSL5 or MEIKIN Closed in the default model.

21. MAR02966, EC 6.2.1.3
   AMP + eicosanoyl-CoA + PPi → ATP + CoA + eicosanoate  (endoplasmic reticulum)
   Genes: ACSL4 or ACSBG1 or ACSL3 or ACSBG2 or SLC27A2 or ACSL1 or ACSL6 or ACSL5 or MEIKIN Closed in the default model.

22. MAR02967, EC 6.2.1.3
   (11Z)-eicosenoyl-CoA + AMP + PPi → ATP + cis-gondoic acid + CoA  (endoplasmic reticulum)
   Genes: ACSL4 or ACSBG1 or ACSL3 or ACSBG2 or SLC27A2 or ACSL1 or ACSL6 or ACSL5 or MEIKIN Closed in the default model.

23. MAR02968, EC 6.2.1.3
   (13Z)-eicosenoic acid + ATP + CoA → (13Z)-eicosenoyl-CoA + AMP + PPi  (endoplasmic reticulum)
   Genes: ACSL4 or ACSBG1 or ACSL3 or ACSBG2 or SLC27A2 or ACSL1 or ACSL6 or ACSL5 or MEIKIN Closed in the default model.

24. MAR02969, EC 6.2.1.3
   9-eicosenoic acid + ATP + CoA → 9-eicosenoyl-CoA + AMP + PPi  (endoplasmic reticulum)
   Genes: ACSL4 or ACSBG1 or ACSL3 or ACSBG2 or SLC27A2 or ACSL1 or ACSL6 or ACSL5 or MEIKIN Closed in the default model.

25. MAR02970, EC 6.2.1.3
   (8Z,11Z)-eicosadienoyl-CoA + AMP + PPi → 8,11-eicosadienoic acid + ATP + CoA  (endoplasmic reticulum)
   Genes: ACSL4 or ACSBG1 or ACSL3 or ACSBG2 or SLC27A2 or ACSL1 or ACSL6 or ACSL5 or MEIKIN Closed in the default model.

26. MAR02971, EC 6.2.1.3
   (5Z,8Z,11Z)-eicosatrienoyl-CoA + AMP + PPi → ATP + CoA + mead acid  (endoplasmic reticulum)
   Genes: ACSL4 or ACSBG1 or ACSL3 or ACSBG2 or SLC27A2 or ACSL1 or ACSL6 or ACSL5 or MEIKIN Closed in the default model.

27. MAR02972, EC 6.2.1.3
   AMP + heneicosanoyl-CoA + PPi → ATP + CoA + henicosanoic acid  (endoplasmic reticulum)
   Genes: ACSL4 or ACSBG1 or ACSL3 or ACSBG2 or SLC27A2 or ACSL1 or ACSL6 or ACSL5 or MEIKIN Closed in the default model.

28. MAR02973, EC 6.2.1.3
   AMP + docosanoyl-CoA + PPi → ATP + behenic acid + CoA  (endoplasmic reticulum)
   Genes: ACSL4 or ACSBG1 or ACSL3 or ACSBG2 or SLC27A2 or ACSL1 or ACSL6 or ACSL5 or MEIKIN Closed in the default model.

29. MAR02974, EC 6.2.1.3
   (13Z)-docosenoyl-CoA + AMP + PPi → ATP + cis-erucic acid + CoA  (endoplasmic reticulum)
   Genes: ACSL4 or ACSBG1 or ACSL3 or ACSBG2 or SLC27A2 or ACSL1 or ACSL6 or ACSL5 or MEIKIN Closed in the default model.

30. MAR02975, EC 6.2.1.3
   (11Z)-docosenoyl-CoA + AMP + PPi → ATP + cis-cetoleic acid + CoA  (endoplasmic reticulum)
   Genes: ACSL4 or ACSBG1 or ACSL3 or ACSBG2 or SLC27A2 or ACSL1 or ACSL6 or ACSL5 or MEIKIN Closed in the default model.

31. MAR02976, EC 6.2.1.3
   AMP + PPi + tricosanoyl-CoA → ATP + CoA + tricosanoic acid  (endoplasmic reticulum)
   Genes: ACSL4 or ACSBG1 or ACSL3 or ACSBG2 or SLC27A2 or ACSL1 or ACSL6 or ACSL5 or MEIKIN Closed in the default model.

32. MAR02977, EC 6.2.1.3
   AMP + PPi + tetracosanoyl-CoA → ATP + CoA + lignocerate  (endoplasmic reticulum)
   Genes: ACSL4 or ACSBG1 or ACSL3 or ACSBG2 or SLC27A2 or ACSL1 or ACSL6 or ACSL5 or MEIKIN Closed in the default model.

33. MAR02978, EC 6.2.1.3
   (15Z)-tetracosenoyl-CoA + AMP + PPi → ATP + CoA + nervonic acid  (endoplasmic reticulum)
   Genes: ACSL4 or ACSBG1 or ACSL3 or ACSBG2 or SLC27A2 or ACSL1 or ACSL6 or ACSL5 or MEIKIN Closed in the default model.

34. MAR02979, EC 6.2.1.3
   AMP + hexacosanoyl-CoA + PPi → ATP + cerotic acid + CoA  (endoplasmic reticulum)
   Genes: ACSL4 or ACSBG1 or ACSL3 or ACSBG2 or SLC27A2 or ACSL1 or ACSL6 or ACSL5 or MEIKIN Closed in the default model.

35. MAR02980, EC 6.2.1.3
   AMP + hexacosenoyl-CoA + PPi → ATP + CoA + ximenic acid  (endoplasmic reticulum)
   Genes: ACSL4 or ACSBG1 or ACSL3 or ACSBG2 or SLC27A2 or ACSL1 or ACSL6 or ACSL5 or MEIKIN Closed in the default model.

36. MAR02981, EC 6.2.1.3
   AMP + linolenoyl-CoA + PPi → ATP + CoA + linolenate  (endoplasmic reticulum)
   Genes: ACSL4 or ACSBG1 or ACSL3 or ACSBG2 or SLC27A2 or ACSL1 or ACSL6 or ACSL5 or MEIKIN Closed in the default model.

37. MAR02982, EC 6.2.1.3
   (6Z,9Z,12Z,15Z)-octadecatetraenoyl-CoA + AMP + PPi ⇌ ATP + CoA + stearidonic acid  (endoplasmic reticulum)
   Genes: ACSL4 or ACSBG1 or ACSL3 or ACSBG2 or SLC27A2 or ACSL1 or ACSL6 or ACSL5 or MEIKIN

38. MAR02983, EC 6.2.1.3
   (8Z,11Z,14Z,17Z)-eicosatetraenoyl-CoA + AMP + PPi → ATP + CoA + omega-3-arachidonic acid  (endoplasmic reticulum)
   Genes: ACSL4 or ACSBG1 or ACSL3 or ACSBG2 or SLC27A2 or ACSL1 or ACSL6 or ACSL5 or MEIKIN Closed in the default model.

39. MAR02984, EC 6.2.1.3
   (5Z,8Z,11Z,14Z,17Z)-eicosapentaenoyl-CoA + AMP + PPi ⇌ ATP + CoA + EPA  (endoplasmic reticulum)
   Genes: ACSL4 or ACSBG1 or ACSL3 or ACSBG2 or SLC27A2 or ACSL1 or ACSL6 or ACSL5 or MEIKIN
   Evidence: PMID 10479480, 9784915, 10479480, 9784915

40. MAR02985, EC 6.2.1.3
   (7Z,10Z,13Z,16Z,19Z)-docosapentaenoyl-CoA + AMP + PPi → ATP + CoA + DPA  (endoplasmic reticulum)
   Genes: ACSL4 or ACSBG1 or ACSL3 or ACSBG2 or SLC27A2 or ACSL1 or ACSL6 or ACSL5 or MEIKIN Closed in the default model.

41. MAR02986, EC 6.2.1.3
   (9Z,12Z,15Z,18Z,21Z)-TPA + ATP + CoA → (9Z,12Z,15Z,18Z,21Z)-tetracosapentaenoyl-CoA + AMP + PPi  (endoplasmic reticulum)
   Genes: ACSL4 or ACSBG1 or ACSL3 or ACSBG2 or SLC27A2 or ACSL1 or ACSL6 or ACSL5 or MEIKIN Closed in the default model.

42. MAR02987, EC 6.2.1.3
   (6Z,9Z,12Z,15Z,18Z,21Z)-THA + ATP + CoA → (6Z,9Z,12Z,15Z,18Z,21Z)-tetracosahexaenoyl-CoA + AMP + PPi  (endoplasmic reticulum)
   Genes: ACSL4 or ACSBG1 or ACSL3 or ACSBG2 or SLC27A2 or ACSL1 or ACSL6 or ACSL5 or MEIKIN
   Evidence: PMID 9784915, 9784915 Closed in the default model.

43. MAR02988, EC 6.2.1.3
   (4Z,7Z,10Z,13Z,16Z,19Z)-docosahexaenoyl-CoA + AMP + PPi → ATP + CoA + DHA  (endoplasmic reticulum)
   Genes: ACSL4 or ACSBG1 or ACSL3 or ACSBG2 or SLC27A2 or ACSL1 or ACSL6 or ACSL5 or MEIKIN Closed in the default model.

44. MAR02989, EC 6.2.1.3
   (11Z,14Z,17Z)-eicosatrienoic acid + ATP + CoA → (11Z,14Z,17Z)-eicosatrienoyl-CoA + AMP + PPi  (endoplasmic reticulum)
   Genes: ACSL4 or ACSBG1 or ACSL3 or ACSBG2 or SLC27A2 or ACSL1 or ACSL6 or ACSL5 or MEIKIN Closed in the default model.

45. MAR02990, EC 6.2.1.3
   13,16,19-docosatrienoic acid + ATP + CoA → 13,16,19-docosatrienoyl-CoA + AMP + PPi  (endoplasmic reticulum)
   Genes: ACSL4 or ACSBG1 or ACSL3 or ACSBG2 or SLC27A2 or ACSL1 or ACSL6 or ACSL5 or MEIKIN Closed in the default model.

46. MAR02991, EC 6.2.1.3
   AMP + linoleoyl-CoA + PPi → ATP + CoA + linoleate  (endoplasmic reticulum)
   Genes: ACSL4 or ACSBG1 or ACSL3 or ACSBG2 or SLC27A2 or ACSL1 or ACSL6 or ACSL5 or MEIKIN
   Evidence: PMID 8584017 Closed in the default model.

47. MAR02992, EC 6.2.1.3
   AMP + gamma-linolenoyl-CoA + PPi → ATP + CoA + gamma-linolenate  (endoplasmic reticulum)
   Genes: ACSL4 or ACSBG1 or ACSL3 or ACSBG2 or SLC27A2 or ACSL1 or ACSL6 or ACSL5 or MEIKIN
   Evidence: PMID 8584017 Closed in the default model.

48. MAR02994, EC 6.2.1.3
   AMP + dihomo-gamma-linolenoyl-CoA + PPi ⇌ ATP + CoA + dihomo-gamma-linolenate  (endoplasmic reticulum)
   Genes: ACSL4 or ACSBG1 or ACSL3 or ACSBG2 or SLC27A2 or ACSL1 or ACSL6 or ACSL5 or MEIKIN

49. MAR02996, EC 6.2.1.3
   AMP + arachidonyl-CoA + PPi → arachidonate + ATP + CoA  (endoplasmic reticulum)
   Genes: ACSL4 or ACSBG1 or ACSL3 or ACSBG2 or SLC27A2 or ACSL1 or ACSL6 or ACSL5 or MEIKIN
   Evidence: PMID 8584017, 12525535, 11889465 Closed in the default model.

50. MAR02998, EC 6.2.1.3
   (7Z,10Z,13Z,16Z)-docosatetraenoyl-CoA + AMP + PPi → adrenic acid + ATP + CoA  (endoplasmic reticulum)
   Genes: ACSL4 or ACSBG1 or ACSL3 or ACSBG2 or SLC27A2 or ACSL1 or ACSL6 or ACSL5 or MEIKIN Closed in the default model.

51. MAR02999, EC 6.2.1.3
   (9Z,12Z,15Z,18Z)-TTA + ATP + CoA → (9Z,12Z,15Z,18Z)-tetracosatetraenoyl-CoA + AMP + PPi  (endoplasmic reticulum)
   Genes: ACSL4 or ACSBG1 or ACSL3 or ACSBG2 or SLC27A2 or ACSL1 or ACSL6 or ACSL5 or MEIKIN Closed in the default model.

52. MAR03000, EC 6.2.1.3
   (6Z,9Z,12Z,15Z,18Z)-TPA + ATP + CoA → (6Z,9Z,12Z,15Z,18Z)-tetracosapentaenoyl-CoA + AMP + PPi  (endoplasmic reticulum)
   Genes: ACSL4 or ACSBG1 or ACSL3 or ACSBG2 or SLC27A2 or ACSL1 or ACSL6 or ACSL5 or MEIKIN
   Evidence: PMID 10479480, 9784915, 10479480, 9784915 Closed in the default model.

53. MAR03001, EC 6.2.1.3
   (4Z,7Z,10Z,13Z,16Z)-DPA + ATP + CoA → (4Z,7Z,10Z,13Z,16Z)-docosapentaenoyl-CoA + AMP + PPi  (endoplasmic reticulum)
   Genes: ACSL4 or ACSBG1 or ACSL3 or ACSBG2 or SLC27A2 or ACSL1 or ACSL6 or ACSL5 or MEIKIN Closed in the default model.

54. MAR03002, EC 6.2.1.3
   (11Z,14Z)-eicosadienoic acid + ATP + CoA → (11Z,14Z)-eicosadienoyl-CoA + AMP + PPi  (endoplasmic reticulum)
   Genes: ACSL4 or ACSBG1 or ACSL3 or ACSBG2 or SLC27A2 or ACSL1 or ACSL6 or ACSL5 or MEIKIN Closed in the default model.

55. MAR03003, EC 6.2.1.3
   (13Z,16Z)-docosadienoic acid + ATP + CoA → (13Z,16Z)-docosadienoyl-CoA + AMP + PPi  (endoplasmic reticulum)
   Genes: ACSL4 or ACSBG1 or ACSL3 or ACSBG2 or SLC27A2 or ACSL1 or ACSL6 or ACSL5 or MEIKIN Closed in the default model.

Genes: ACSL4, ACSBG1, ACSL3, ACSBG2, SLC27A2, ACSL1, ACSL6, ACSL5, MEIKIN, ACOT2, ACOT4